One subsystem of 997879.7 (emmamglass/PATHGENN), a genome-scale metabolic model of Bacteroides fragilis CL03T12C07: 20 reactions and 21 genes.
The model file names no subsystems; reactions are grouped by the subsystem or pathway that their identifiers have in BiGG, VMH, KEGG or MetaCyc, so a group may be only a fragment of its pathway.
Identifiers like maq:Maqu_1703 are KEGG genes, often of other species, which seem to stand in for this genome's matching genes.

1. 4-Hydroxybenzoyl-CoA hydrolase, EC 3.1.2.23
   4-Hydroxybenzoyl-CoA + H2O → 4-Hydroxybenzoate + CoA + H+  (cytosol)
   Genes: maq:Maqu_1703 or vap:Vapar_1512

2. (1R,6R)-6-hydroxy-2-succinylcyclohexa-2,4-diene-1-carboxylate hydrolyase (2-succinylbenzoate-forming), EC 4.2.1.113
   SHCHC → Succinylbenzoate + H2O  (cytosol)
   Genes: pmz:HMPREF0659_A6052

3. O-Succinylbenzoate:CoA ligase (AMP-forming), EC 6.2.1.26
   Succinylbenzoate + ATP + CoA → Succinylbenzoyl-CoA + PPi + AMP + H+  (cytosol)
   Genes: bfr:BF1321

4. Naphthoate Synthase, EC 4.1.3.36
   Succinylbenzoyl-CoA + H+ ⇌ 1,4-Dihydroxy-2-naphthoyl-CoA + H2O  (cytosol)
   Genes: bfb:VU15_05680

5. 1,4-dihydroxy-2-naphthoyl-CoA hydrolase, EC 3.1.2.28
   H2O + 1,4-Dihydroxy-2-naphthoyl-CoA → 1-4-Dihydroxy-2-naphthoate + CoA + H+  (cytosol)
   Genes: pet:PEIBARAKI_6760

6. rxn04673, EC 2.5.1.-
   Phytyl diphosphate + 1-4-Dihydroxy-2-naphthoate → Demethylphylloquinone + CO2 + PPi + 2 H+  (cytosol)
   Genes: bfr:BF3710

7. rxn04674, EC 2.1.1.163
   Demethylphylloquinone + S-Adenosyl-L-methionine → Vitamin K1 + S-Adenosyl-homocysteine + H+  (cytosol)
   Genes: wvi:Weevi_1788 or tmm:Tmari_1396 or bfr:BF0917 or nii:Nit79A3_2688

8. R05614, EC 2.1.1.64
   2-Octaprenyl-3-methyl-5-hydroxy-6-methoxy-1,4-benzoquinone + S-Adenosyl-L-methionine ⇌ Ubiquinone-8 + S-Adenosyl-homocysteine + 3 H+  (cytosol)
   Genes: cvo:CVOL_0041 or samy:DB32_003931

9. S-Adenosyl-L-Methionine:3-(All-Trans-Octaprenyl)Benzene-1,2-Diol 2-O-Methyltransferase, EC 2.1.1.222
   2-Octaprenyl-6-hydroxyphenol + S-Adenosyl-L-methionine ⇌ 2-Octaprenyl-6-methoxyphenol + S-Adenosyl-homocysteine + H+  (cytosol)
   Genes: cvo:CVOL_0041 or samy:DB32_003931

10. S-Adenosyl-L-Methionine:3-Polyprenylcatechol 1-O-Methyltransferase;, EC 2.1.1.-, 2.1.1.222
   3-Polyprenylcatechol + S-Adenosyl-L-methionine ⇌ 2-Polyprenyl-6-methoxyphenol + S-Adenosyl-homocysteine + H+  (cytosol)
   Genes: cvo:CVOL_0041 or samy:DB32_003931

11. R08781, EC 2.1.1.114, 2.1.1.64
   2-Polyprenyl-3-methyl-5-hydroxy-6-methoxy-1,4-benzoquinone + S-Adenosyl-L-methionine ⇌ Q + S-Adenosyl-homocysteine  (cytosol)
   Genes: cvo:CVOL_0041 or samy:DB32_003931

12. R08774, EC 2.1.1.201
   2-Polyprenyl-6-methoxy-1,4-benzoquinone + S-Adenosyl-L-methionine ⇌ 2-Polyprenyl-3-methyl-6-methoxy-1,4-benzoquinone + S-Adenosyl-homocysteine + H+  (cytosol)
   Genes: wvi:Weevi_1788 or tmm:Tmari_1396 or bfr:BF0917 or nii:Nit79A3_2688

13. S-Adenosyl-L-Methione:Demethylmenaquinone Methyltransferase, EC 2.1.1.163
   2dmmq7 + S-Adenosyl-L-methionine ⇌ mql7 + S-Adenosyl-homocysteine + H+  (cytosol)
   Genes: wvi:Weevi_1788 or tmm:Tmari_1396 or bfr:BF0917 or nii:Nit79A3_2688

14. S-adenosyl-L-methione:demethylmenaquinol methyltransferase, EC 2.1.1.163
   Demethylmenaquinol + S-Adenosyl-L-methionine ⇌ Menaquinol + S-Adenosyl-homocysteine + H+  (cytosol)
   Genes: wvi:Weevi_1788 or tmm:Tmari_1396 or bfr:BF0917 or nii:Nit79A3_2688

15. Nadh:Menaquinone Oxidoreductase, EC 1.6.5.2
   NADH + H+ + mql7 ⇌ NAD + Menaquinol  (cytosol)
   Genes: saci:Sinac_3880

16. chorismate pyruvate-lyase (4-hydroxybenzoate-forming), EC 4.1.3.40
   Chorismate → Pyruvate + 4-Hydroxybenzoate  (cytosol)
   Genes: tmb:Thimo_0664

17. Tyrosine Transaminase, EC 2.6.1.1, 2.6.1.5, 2.6.1.57
   L-Tyrosine + 2-Oxoglutarate ⇌ L-Glutamate + p-hydroxyphenylpyruvate  (cytosol)
   Genes: bfr:BF1588 or bfr:BF3188 or bfr:BF0595 or pfm:Pyrfu_0606

18. rxn03397_c, EC 2.1.1.201
   2-Octaprenyl-6-methoxy-1,4-benzoquinone + S-Adenosyl-L-methionine → 2-Octaprenyl-3-methyl-6-methoxy-1,4-benzoquinone + S-Adenosyl-homocysteine + H+  (cytosol)
   Genes: wvi:Weevi_1788 or tmm:Tmari_1396 or bfr:BF0917 or nii:Nit79A3_2688

19. Menf, EC 5.4.4.2, 5.4.99.6
   Chorismate ⇌ Isochorismate  (cytosol)
   Genes: bfs:BF9343_1236

20. Sephchc Synthase, EC 2.2.1.9
   Isochorismate + 2-Oxoglutarate + H+ → 2-Succinyl-5-enolpyruvyl-6-hydroxy-3-cyclohexene-1-carboxylate + CO2  (cytosol)
   Genes: bfr:BF1316

Genes: bfb:VU15_05680, bfr:BF1316, maq:Maqu_1703, vap:Vapar_1512, pmz:HMPREF0659_A6052, tmb:Thimo_0664, bfr:BF1321, bfr:BF1588, bfr:BF3188, bfr:BF0595, pfm:Pyrfu_0606, pet:PEIBARAKI_6760, cvo:CVOL_0041, samy:DB32_003931, wvi:Weevi_1788, tmm:Tmari_1396, bfr:BF0917, nii:Nit79A3_2688, saci:Sinac_3880, bfs:BF9343_1236, bfr:BF3710

Subsystem: Ubiquinone and other terpenoid-quinone biosynthesis